Pathway: Metabolic pathways - Sciurus carolinensis (gray squirrel) (part 10 of 14)
KEGG pathway ncar01100
Organism: Sciurus carolinensis (gray squirrel) (Eukaryotes > Animals > Mammals > Rodents)
Projected from a reference pathway through KEGG orthologs, so not all of it need apply to this organism.

Further reactions
- Links Enzyme N6-(lipoyl)lysine + 4-Methyl-2-oxopentanoate and [Dihydrolipoyllysine-residue (2-methylpropanoyl)transferase] S-(3-methylbutanoyl)dihydrolipoyllysine. 4-Methyl-2-oxopentanoate + Enzyme N6-(lipoyl)lysine <=> [Dihydrolipoyllysine-residue (2-methylpropanoyl)transferase] S-(3-methylbutanoyl)dihydrolipoyllysine + CO2 (R01702, EC 1.2.4.4). Catalysed by 2-oxoisovalerate dehydrogenase E1 component subunit alpha: Bckdha; 2-oxoisovalerate dehydrogenase E1 component subunit beta: Bckdhb.
- L-Arginine <=> N(omega)-Hydroxyarginine. L-Arginine + Oxygen + NADPH + H+ <=> N(omega)-Hydroxyarginine + NADP+ + H2O (R00558, EC 1.14.13.39). Catalysed by nitric-oxide synthase, brain: Nos1 (124991150); nitric-oxide synthase, inducible: Nos2 (124979775); nitric-oxide synthase, endothelial: Nos3 (124990691).
- N(omega)-Hydroxyarginine <=> Nitric oxide. NADPH + 2 N(omega)-Hydroxyarginine + 2 Oxygen + H+ <=> NADP+ + 2 Nitric oxide + 2 L-Citrulline + 2 H2O (R00111, EC 1.14.13.39). Catalysed by nitric-oxide synthase, brain: Nos1; nitric-oxide synthase, inducible: Nos2; nitric-oxide synthase, endothelial: Nos3.
- 4-Guanidinobutanoate <=> 4-Aminobutanoate. L-Arginine + 4-Aminobutanoate <=> L-Ornithine + 4-Guanidinobutanoate (R01989, EC 2.1.4.1). Catalysed by glycine amidinotransferase: Gatm.
- 4-Aminobutanoate <=> Homocarnosine. ATP + L-Histidine + 4-Aminobutanoate <=> ADP + Orthophosphate + Homocarnosine (R01991, EC 6.3.2.11). Catalysed by carnosine synthase: Carns1.
- 4-Aminobutanoate <=> Homocarnosine. Homocarnosine + H2O <=> 4-Aminobutanoate + L-Histidine (R01992, EC 3.4.13.18, 3.4.13.20). Catalysed by beta-Ala-His dipeptidase: Cndp1; cytosolic nonspecific dipeptidase: Cndp2.
- 4-Guanidinobutanoate <=> 4-Aminobutanoate. 4-Guanidinobutanoate + H2O <=> 4-Aminobutanoate + Urea (R01990, EC 3.5.3.7). Catalysed by taurocyamine/4-guanidinobutanoate/3-guanidinopropanoate hydrolase: Agmat (124976952).
- D-Arginine <=> 5-Guanidino-2-oxopentanoate. D-Arginine + H2O + Oxygen <=> 5-Guanidino-2-oxopentanoate + Ammonia + Hydrogen peroxide (R02923, EC 1.4.3.3). Catalysed by D-amino-acid oxidase: Dao.
- L-Citrulline <=> L-Arginine. 2 L-Arginine + 4 Oxygen + 3 NADPH + 3 H+ <=> 2 Nitric oxide + 2 L-Citrulline + 3 NADP+ + 4 H2O (R00557, EC 1.14.13.39). Catalysed by nitric-oxide synthase, brain: Nos1; nitric-oxide synthase, inducible: Nos2; nitric-oxide synthase, endothelial: Nos3.
- Pyridoxal phosphate <=> Pyridoxamine phosphate. Pyridoxamine phosphate + H2O + Oxygen <=> Pyridoxal phosphate + Ammonia + Hydrogen peroxide (R00277, EC 1.4.3.5). Catalysed by pyridoxamine 5'-phosphate oxidase: Pnpo.
- Pyridoxamine phosphate <=> Pyridoxamine. ATP + Pyridoxamine <=> ADP + Pyridoxamine phosphate (R02493, EC 2.7.1.35). Catalysed by pyridoxine kinase: Pdxk.
- Pyridoxamine phosphate <=> Pyridoxamine. Pyridoxamine + Orthophosphate <=> Pyridoxamine phosphate + H2O (R02494, EC 3.1.3.74). Catalysed by pyridoxal phosphatase: Pdxp; pyridoxal phosphate phosphatase PHOSPHO2: Phospho2.
- D-Gluconic acid <=> D-Glucono-1,5-lactone. D-Glucono-1,5-lactone + H2O <=> D-Gluconic acid (R01519, EC 3.1.1.17). Catalysed by gluconolactonase: Rgn, 124993671.
- D-Gluconic acid <=> 6-Phospho-D-gluconate. ATP + D-Gluconic acid <=> ADP + 6-Phospho-D-gluconate (R01737, EC 2.7.1.12). Catalysed by gluconokinase: Idnk (124964583).
- Tryptamine <=> Indole-3-acetaldehyde. Tryptamine + H2O + Oxygen <=> Indole-3-acetaldehyde + Ammonia + Hydrogen peroxide (R02173, EC 1.4.3.22, 1.4.3.4). Catalysed by monoamine oxidase: Maob, Maoa; diamine oxidase: Aoc1 (124991550).
- Tryptamine <=> N-Methyltryptamine. S-Adenosyl-L-methionine + Tryptamine <=> S-Adenosyl-L-homocysteine + N-Methyltryptamine (R02174, EC 2.1.1.49). Catalysed by methyltransferase: Inmt (124991696).
- Pregnenolone <=> 3beta-Hydroxypregn-5-en-20-one sulfate. Pregnenolone + Sulfate <=> 3beta-Hydroxypregn-5-en-20-one sulfate + H2O (R08942, EC 3.1.6.2). Catalysed by steryl-sulfatase: Sts.
- Pregnenolone <=> 3beta-Hydroxypregn-5-en-20-one sulfate. Pregnenolone + 3'-Phosphoadenylyl sulfate <=> 3beta-Hydroxypregn-5-en-20-one sulfate + Adenosine 3',5'-bisphosphate (R08978, EC 2.8.2.2). Catalysed by alcohol sulfotransferase: Sult2b1.
- 17alpha-Hydroxyprogesterone <=> Androstenedione. 17alpha-Hydroxyprogesterone + [Reduced NADPH---hemoprotein reductase] + Oxygen <=> Androstenedione + Acetate + [Oxidized NADPH---hemoprotein reductase] + H2O (R08518, EC 1.14.14.32). Catalysed by steroid 17alpha-monooxygenase / 17alpha-hydroxyprogesterone deacetylase: 124985398.
- Androstenedione <=> 11beta-Hydroxyandrost-4-ene-3,17-dione. 2 Reduced adrenal ferredoxin + Androstenedione + Oxygen + 2 H+ <=> 11beta-Hydroxyandrost-4-ene-3,17-dione + 2 Oxidized adrenal ferredoxin + H2O (R02725, EC 1.14.15.4). Catalysed by steroid 11beta-monooxygenase: 124991075, 124991346.
- 11beta-Hydroxyandrost-4-ene-3,17-dione <=> Adrenosterone. 11beta-Hydroxyandrost-4-ene-3,17-dione + NADP+ <=> Adrenosterone + NADPH + H+ (R04758, EC 1.1.1.146). Catalysed by corticosteroid 11-beta-dehydrogenase isozyme 1: Hsd11b1, Hsd11b1l.
- Androstenedione <=> 5alpha-Androstane-3,17-dione. 5alpha-Androstane-3,17-dione + NADP+ <=> Androstenedione + NADPH + H+ (R10242, EC 1.3.1.22). Catalysed by 3-oxo-5-alpha-steroid 4-dehydrogenase 1: Srd5a1; 3-oxo-5-alpha-steroid 4-dehydrogenase 2: Srd5a2; 3-oxo-5-alpha-steroid 4-dehydrogenase 3 / polyprenol reductase: Srd5a3.
- 5alpha-Androstane-3,17-dione <=> Dihydrotestosterone. 5alpha-Androstane-3,17-dione + NADPH + H+ <=> Dihydrotestosterone + NADP+ (R13220, EC 1.1.1.51, 1.1.1.64). Catalysed by aldo-keto reductase family 1 member C3: 124961142, 124961655; testosterone 17beta-dehydrogenase (NADP+): Hsd17b3.
- 5alpha-Androstane-3,17-dione <=> Dihydrotestosterone. 5alpha-Androstane-3,17-dione + NADH + H+ <=> Dihydrotestosterone + NAD+ (R13221, EC 1.1.1.51). Catalysed by aldo-keto reductase family 1 member C3: 124961142, 124961655.
- Androsterone <=> 5alpha-Androstane-3,17-dione. Androsterone + NAD+ <=> 5alpha-Androstane-3,17-dione + NADH + H+ (R02476, EC 1.1.1.-). Catalysed by 11-cis-retinol dehydrogenase / 3alpha-hydroxysteroid dehydrogenase: Rdh5; retinol dehydrogenase / 3alpha-hydroxysteroid dehydrogenase: Dhrs9.
- Androsterone <=> Androsterone glucuronide. Androsterone + UDP-glucuronate <=> Androsterone glucuronide + UDP (R02478, EC 2.4.1.17). Catalysed by glucuronosyltransferase: 124979551, 124979722, 124979723, 124979724, 124980284, 124980343, 124981344, 124981346, 124981351, 124994473, 124994571, 124994574, 124994603, 124994803, 124994935.
- Progesterone <=> 5beta-Pregnane-3,20-dione. 5beta-Pregnane-3,20-dione + Acceptor <=> Progesterone + Reduced acceptor (R02215, EC 1.3.99.6). Catalysed by 3-oxo-5-beta-steroid 4-dehydrogenase: Akr1d1.
- Progesterone <=> 11beta-Hydroxyprogesterone. Progesterone + 2 Reduced ferredoxin + Oxygen + 2 H+ <=> 11beta-Hydroxyprogesterone + 2 Oxidized ferredoxin + H2O (R02218, EC 1.14.15.4). Catalysed by steroid 11beta-monooxygenase: 124991075, 124991346.
- 11beta-Hydroxyprogesterone <=> Corticosterone. 11beta-Hydroxyprogesterone + [Reduced NADPH---hemoprotein reductase] + Oxygen <=> Corticosterone + [Oxidized NADPH---hemoprotein reductase] + H2O (R03849, EC 1.14.14.16). Catalysed by steroid 21-monooxygenase: 124988309.
- Progesterone <=> 5beta-Pregnane-3,20-dione. Progesterone + NADPH + H+ <=> 5beta-Pregnane-3,20-dione + NADP+ (R02219, EC 1.3.1.3). Catalysed by 3-oxo-5-beta-steroid 4-dehydrogenase: Akr1d1.
- Dehydroepiandrosterone <=> Dehydroepiandrosterone sulfate. Dehydroepiandrosterone sulfate + H2O <=> Dehydroepiandrosterone + Sulfate (R03404, EC 3.1.6.2). Catalysed by steryl-sulfatase: Sts.
- Dehydroepiandrosterone <=> Dehydroepiandrosterone sulfate. 3'-Phosphoadenylyl sulfate + Dehydroepiandrosterone <=> Adenosine 3',5'-bisphosphate + Dehydroepiandrosterone sulfate (R03405, EC 2.8.2.2). Catalysed by alcohol sulfotransferase: Sult2b1.
- Estrone <=> Estradiol-17beta. Estradiol-17beta + NAD+ <=> Estrone + NADH + H+ (R02352, EC 1.1.1.51, 1.1.1.62). Catalysed by aldo-keto reductase family 1 member C3: 124961142, 124961655; 17beta-estradiol 17-dehydrogenase / very-long-chain 3-oxoacyl-CoA reductase: Hsd17b12 (124958518); 17beta-estradiol 17-dehydrogenase / 3alpha(17beta)-hydroxysteroid dehydrogenase (NAD+): Hsd17b2; 17beta-estradiol 17-dehydrogenase / 3alpha(17beta)-hydroxysteroid dehydrogenase (NAD+) / 3-oxoacyl-[acyl-carrier protein] reductase alpha subunit: Hsd17b8; 17beta-estradiol 17-dehydrogenase / 3beta-hydroxysteroid 3-dehydrogenase: Hsd17b7.
- Estradiol-17beta <=> 19-Oxotestosterone. 19-Oxotestosterone + Oxygen + [Reduced NADPH---hemoprotein reductase] <=> Estradiol-17beta + Formate + [Oxidized NADPH---hemoprotein reductase] + H2O (R03087, EC 1.14.14.14). Catalysed by aromatase: 124977775.
- 19-Oxotestosterone <=> 19-Hydroxytestosterone. 19-Hydroxytestosterone + [Reduced NADPH---hemoprotein reductase] + Oxygen <=> 19-Oxotestosterone + [Oxidized NADPH---hemoprotein reductase] + 2 H2O (R04761, EC 1.14.14.14). Catalysed by aromatase: 124977775.
- 19-Hydroxytestosterone <=> Testosterone. Testosterone + [Reduced NADPH---hemoprotein reductase] + Oxygen <=> 19-Hydroxytestosterone + [Oxidized NADPH---hemoprotein reductase] + H2O (R02501, EC 1.14.14.14). Catalysed by aromatase: 124977775.
- Testosterone <=> Androstenediol. Testosterone + H+ + NADH <=> Androstenediol + NAD+ (R02499, EC 1.1.1.145, 5.3.3.1). Catalysed by 3beta-hydroxy-Delta5-steroid dehydrogenase / steroid Delta-isomerase: 124964015, 124990189, 124992819.
- Androstenediol <=> Dehydroepiandrosterone. Androstenediol + NAD+ <=> Dehydroepiandrosterone + NADH + H+ (R03406, EC 1.1.1.51). Catalysed by aldo-keto reductase family 1 member C3: 124961142, 124961655.
- Androstenediol <=> Dehydroepiandrosterone. Androstenediol + NADP+ <=> Dehydroepiandrosterone + NADPH + H+ (R03407, EC 1.1.1.51). Catalysed by aldo-keto reductase family 1 member C3: 124961142, 124961655.
- Estradiol-17beta <=> Estriol. Estradiol-17beta + H+ + Oxygen + NADPH <=> Estriol + NADP+ + H2O (R03089, EC 1.14.14.1). Catalysed by cytochrome P450 family 1 subfamily A1: 124977051.
- Estriol <=> 16alpha-Hydroxyestrone. Estriol + NAD+ <=> 16alpha-Hydroxyestrone + NADH + H+ (R04681, EC 1.1.1.62). Catalysed by 17beta-estradiol 17-dehydrogenase / very-long-chain 3-oxoacyl-CoA reductase: Hsd17b12; 17beta-estradiol 17-dehydrogenase / 3alpha(17beta)-hydroxysteroid dehydrogenase (NAD+): Hsd17b2; 17beta-estradiol 17-dehydrogenase / 3alpha(17beta)-hydroxysteroid dehydrogenase (NAD+) / 3-oxoacyl-[acyl-carrier protein] reductase alpha subunit: Hsd17b8; 17beta-estradiol 17-dehydrogenase / 3beta-hydroxysteroid 3-dehydrogenase: Hsd17b7.
- Estriol <=> 16alpha-Hydroxyestrone. Estriol + NADP+ <=> 16alpha-Hydroxyestrone + NADPH + H+ (R04682, EC 1.1.1.62). Catalysed by 17beta-estradiol 17-dehydrogenase / very-long-chain 3-oxoacyl-CoA reductase: Hsd17b12; 17beta-estradiol 17-dehydrogenase / 3alpha(17beta)-hydroxysteroid dehydrogenase (NAD+): Hsd17b2; 17beta-estradiol 17-dehydrogenase / 3alpha(17beta)-hydroxysteroid dehydrogenase (NAD+) / 3-oxoacyl-[acyl-carrier protein] reductase alpha subunit: Hsd17b8; 17beta-estradiol 17-dehydrogenase / 3beta-hydroxysteroid 3-dehydrogenase: Hsd17b7.
- Estrone <=> Estradiol-17beta. Estradiol-17beta + NADP+ <=> Estrone + NADPH + H+ (R02353, EC 1.1.1.51, 1.1.1.62). Catalysed by aldo-keto reductase family 1 member C3: 124961142, 124961655; 17beta-estradiol 17-dehydrogenase / very-long-chain 3-oxoacyl-CoA reductase: Hsd17b12; 17beta-estradiol 17-dehydrogenase / 3alpha(17beta)-hydroxysteroid dehydrogenase (NAD+): Hsd17b2; 17beta-estradiol 17-dehydrogenase / 3alpha(17beta)-hydroxysteroid dehydrogenase (NAD+) / 3-oxoacyl-[acyl-carrier protein] reductase alpha subunit: Hsd17b8; 17beta-estradiol 17-dehydrogenase / 3beta-hydroxysteroid 3-dehydrogenase: Hsd17b7.
- Estrone <=> 16alpha-Hydroxyestrone. Estrone + H+ + Oxygen + NADPH <=> 16alpha-Hydroxyestrone + NADP+ + H2O (R02356, EC 1.14.14.1). Catalysed by cytochrome P450 family 3 subfamily A: 124969866, 124969867, 124969879.
- Thymine <=> Thymidine. Thymidine + Orthophosphate <=> Thymine + 2-Deoxy-D-ribose 1-phosphate (R01570, EC 2.4.2.4). Catalysed by thymidine phosphorylase: Tymp (124982287).
- Thymidine <=> dTMP. ATP + Thymidine <=> ADP + dTMP (R01567, EC 2.7.1.21). Catalysed by thymidine kinase: Tk2 (124966887), Tk1 (124979894).
- dTMP <=> dTDP. dTDP + H2O <=> dTMP + Orthophosphate (R02092, EC 3.6.1.5). Catalysed by apyrase: Entpd8, Entpd3, Entpd1, 124985782.
- dTDP <=> dTTP. dTTP + H2O <=> dTDP + Orthophosphate (R02095, EC 3.6.1.5). Catalysed by apyrase: Entpd8, Entpd3, Entpd1, 124985782.
- dTTP <=> dTMP. dTTP + H2O <=> dTMP + Diphosphate (R11323, EC 3.6.1.9, 3.6.1.-). Catalysed by ectonucleotide pyrophosphatase/phosphodiesterase family member 1/3: Enpp1, Enpp3; putative bifunctional nucleoside triphosphate pyrophosphatase / methyltransferase: Asmtl.
- Thymidine <=> dTMP. dTMP + H2O <=> Thymidine + Orthophosphate (R01569, EC 3.1.3.5, 3.1.3.89). Catalysed by 5'-nucleotidase: Nt5c1a, Nt5c1b, Nt5c, Nt5m, Nt5c2; 5'-deoxynucleotidase: Hddc2; 5'-nucleotidase: Nt5e.
- iGb3-Cer + UDP-N-acetyl-D-galactosamine <=> iGb4-Cer. UDP-N-acetyl-D-galactosamine + iGb3-Cer <=> UDP + iGb4-Cer (R11321, EC 2.4.1.79). Catalysed by galactosylgalactosylglucosylceramide beta-D-acetylgalactosaminyltransferase: B3galnt1.
- iGb4-Cer + UDP-N-acetyl-D-galactosamine <=> (Gal)2 (GalNAc)2 (Glc)1 (Cer)1. UDP-N-acetyl-D-galactosamine + iGb4-Cer <=> UDP + G02977 (R11322, EC 2.4.1.88). Catalysed by globoside alpha-N-acetylgalactosaminyltransferase: Gbgt1 (124964855).
- Thomsen-Friedenreich antigen <=> Sialyl T antigen. CMP-N-acetylneuraminate + Thomsen-Friedenreich antigen <=> CMP + Sialyl T antigen (R05913, EC 2.4.3.4). Catalysed by beta-galactoside alpha-2,3-sialyltransferase (sialyltransferase 4A): St3gal1 (124983433); beta-galactoside alpha-2,3-sialyltransferase (sialyltransferase 4B): St3gal2 (124967044).
- Sialyl T antigen <=> (Gal)1 (GalNAc)1 (Neu5Ac)2 (Ser/Thr)1. CMP-N-acetylneuraminate + Sialyl T antigen <=> CMP + G00027 (R05914, EC 2.4.3.3, 2.4.3.7). Catalysed by N-acetylgalactosaminide alpha-2,6-sialyltransferase (sialyltransferase 7C): St6galnac3 (124970744); N-acetylgalactosaminide alpha-2,6-sialyltransferase (sialyltransferase 7D): St6galnac4 (124964447); alpha-N-acetylgalactosaminide alpha-2,6-sialyltransferase (sialyltransferase 7A): St6galnac1 (124980575); alpha-N-acetylgalactosaminide alpha-2,6-sialyltransferase (sialyltransferase 7B): St6galnac2 (124981220).
- (GalNAc)1 (GlcNAc)1 (Ser/Thr)1 <=> (Gal)1 (GalNAc)1 (GlcNAc)1 (Ser/Thr)1. UDP-D-galactose + G00031 <=> UDP + G00032 (R07628, EC 2.4.1.-). Catalysed by beta-1,4-galactosyltransferase 5: B4galt5.
- Biotin <=> Biotinyl-5'-AMP. ATP + Biotin <=> Diphosphate + Biotinyl-5'-AMP (R01074, EC 6.3.4.10, 6.3.4.11, 6.3.4.15, 6.3.4.9). Catalysed by biotin---protein ligase: Hlcs (124992503).
- Biotinyl-5'-AMP <=> Holo-[carboxylase]. Biotinyl-5'-AMP + Apo-[carboxylase] <=> AMP + Holo-[carboxylase] (R05145, EC 6.3.4.10, 6.3.4.11, 6.3.4.15, 6.3.4.9). Catalysed by biotin---protein ligase: Hlcs.
- HCO3- <=> CO2. HCO3- + H+ <=> CO2 + H2O (R10092, EC 4.2.1.1). Catalysed by carbonic anhydrase: Ca13 (124963138), Ca9 (124964496), Ca7 (124967241), Ca5b (124971880), Ca12 (124978073), Ca3 (124987637), Ca14 (124989360), Ca6 (124993359), Ca8 (124994066), 124994670; carbonic anhydrase 2: 124964038; carbonic anhydrase 4: Ca4 (124981370).
- Starch <=> alpha-D-Glucose. Starch + H2O <=> D-Glucose + Starch (R01790, EC 3.2.1.3). Catalysed by maltase-glucoamylase: Mgam2.
- Starch <=> Dextrin. Starch <=> Dextrin + Maltose (R02112, EC 3.2.1.1). Catalysed by alpha-amylase: 124983625.
- Maltodextrin <=> Maltose. Maltodextrin + H2O <=> Maltose (R11262, EC 3.2.1.1). Catalysed by alpha-amylase: 124983625.
- Maltose <=> D-Glucose. Maltose + H2O <=> 2 D-Glucose (R00028, EC 3.2.1.20). Catalysed by maltase-glucoamylase: Mgam2; lysosomal alpha-glucosidase: Gaa; neutral alpha-glucosidase C: Ganc.
- S-Adenosyl-L-homocysteine <=> S-Adenosyl-L-methionine. S-Adenosyl-L-methionine + Glycine <=> S-Adenosyl-L-homocysteine + Sarcosine (R00367, EC 2.1.1.20). Catalysed by glycine N-methyltransferase: Gnmt (124988152).
- 6-Pyruvoyltetrahydropterin <=> 6-Lactoyl-5,6,7,8-tetrahydropterin. 6-Lactoyl-5,6,7,8-tetrahydropterin + NADP+ <=> 6-Pyruvoyltetrahydropterin + NADPH + H+ (R04285, EC 1.1.1.184, 1.1.1.21). Catalysed by aldehyde reductase: 124976563, Akr1b10, Akr1b1, 124993172; carbonyl reductase 1: 124983414, 124992909.
- 6-Lactoyl-5,6,7,8-tetrahydropterin <=> Tetrahydrobiopterin. Tetrahydrobiopterin + NADP+ <=> 6-Lactoyl-5,6,7,8-tetrahydropterin + NADPH + H+ (R01813, EC 1.1.1.153). Catalysed by sepiapterin reductase: 124962824, 124963156, 124963266, 124963639, 124991413.
- Tetrahydrobiopterin <=> Dihydrobiopterin. Dihydrobiopterin + NADH + H+ <=> Tetrahydrobiopterin + NAD+ (R01793, EC 1.5.1.34). Catalysed by dihydropteridine reductase: Qdpr (124994865).
- 7,8-Dihydrobiopterin <=> Sepiapterin. 7,8-Dihydrobiopterin + NADP+ <=> Sepiapterin + NADPH + H+ (R02975, EC 1.1.1.153, 1.1.1.184). Catalysed by sepiapterin reductase: 124962824, 124963156, 124963266, 124963639, 124991413; carbonyl reductase 1: 124983414, 124992909.
- Tetrahydrobiopterin <=> Dihydrobiopterin. Dihydrobiopterin + NADPH + H+ <=> Tetrahydrobiopterin + NADP+ (R01794, EC 1.5.1.34). Catalysed by dihydropteridine reductase: Qdpr.
- Tetrahydrobiopterin <=> 4a-Hydroxytetrahydrobiopterin. L-Phenylalanine + Tetrahydrobiopterin + Oxygen <=> L-Tyrosine + 4a-Hydroxytetrahydrobiopterin (R07211, EC 1.14.16.1). Catalysed by phenylalanine-4-hydroxylase: Pah.
- 4a-Hydroxytetrahydrobiopterin <=> Dihydrobiopterin. 4a-Hydroxytetrahydrobiopterin <=> Dihydrobiopterin + H2O (R04734, EC 4.2.1.96). Catalysed by 4a-hydroxytetrahydrobiopterin dehydratase: Pcbd1 (124984955), Pcbd2 (124987540).
- Tetrahydrobiopterin <=> 4a-Hydroxytetrahydrobiopterin. L-Tyrosine + Tetrahydrobiopterin + Oxygen <=> 3,4-Dihydroxy-L-phenylalanine + 4a-Hydroxytetrahydrobiopterin (R07212, EC 1.14.16.2). Catalysed by tyrosine 3-monooxygenase: Th.
- Tetrahydrobiopterin <=> 4a-Hydroxytetrahydrobiopterin. L-Tryptophan + Tetrahydrobiopterin + Oxygen <=> 5-Hydroxy-L-tryptophan + 4a-Hydroxytetrahydrobiopterin (R07213, EC 1.14.16.4). Catalysed by tryptophan 5-monooxygenase: Tph1, Tph2.
- Tetrahydrobiopterin <=> 6-(1'-Hydroxy-2'-oxopropyl)-tetrahydropterin. Tetrahydrobiopterin + NADP+ <=> 6-(1'-Hydroxy-2'-oxopropyl)-tetrahydropterin + NADPH + H+ (R11764, EC 1.1.1.21). Catalysed by aldehyde reductase: 124976563, Akr1b10, Akr1b1, 124993172.
- 6-(1'-Hydroxy-2'-oxopropyl)-tetrahydropterin <=> 6-Pyruvoyltetrahydropterin. 6-(1'-Hydroxy-2'-oxopropyl)-tetrahydropterin + NADP+ <=> 6-Pyruvoyltetrahydropterin + NADPH + H+ (R11763, EC 1.1.1.153, 1.1.1.213). Catalysed by sepiapterin reductase: 124962824, 124963156, 124963266, 124963639, 124991413; aldo-keto reductase family 1 member C3: 124961142, 124961655.
- Tetrahydrobiopterin <=> 7,8-Dihydrobiopterin. Tetrahydrobiopterin + NADP+ <=> 7,8-Dihydrobiopterin + NADPH + H+ (R11765, EC 1.5.1.3). Catalysed by dihydrofolate reductase: 124977819, Dhfr, 124992704.
- Naringenin <=> Naringenin 7-O-beta-D-glucoside. Naringenin 7-O-beta-D-glucoside + H2O <=> Naringenin + beta-D-Glucose (R13081, EC 3.2.1.21). Catalysed by beta-glucosidase: 124995082.
- N-Acetylneuraminate <=> N-Acetyl-D-mannosamine. N-Acetylneuraminate <=> N-Acetyl-D-mannosamine + Pyruvate (R01811, EC 4.1.3.3). Catalysed by N-acetylneuraminate lyase: Npl (124962264).
- Tyramine <=> 4-Hydroxyphenylacetaldehyde. Tyramine + H2O + Oxygen <=> 4-Hydroxyphenylacetaldehyde + Ammonia + Hydrogen peroxide (R02382, EC 1.4.3.21, 1.4.3.4). Catalysed by monoamine oxidase: Maob, Maoa; primary-amine oxidase: 124979169, 124979170, Aoc2.
- Very-long-chain acyl-CoA <=> Very-long-chain trans-2,3-dehydroacyl-CoA. Very-long-chain acyl-CoA + NADP+ <=> Very-long-chain trans-2,3-dehydroacyl-CoA + NADPH + H+ (R10828, EC 1.3.1.93). Catalysed by very-long-chain enoyl-CoA reductase: Tecr (124968574).
- 1,3-Diaminopropane <=> 3-Aminopropanal. 1,3-Diaminopropane + Oxygen + H2O <=> 3-Aminopropanal + Ammonia + Hydrogen peroxide (R03139, EC 1.4.3.21). Catalysed by primary-amine oxidase: 124979169, 124979170, Aoc2.
- (S)-4-Hydroxymandelonitrile <=> Dhurrin. Dhurrin + H2O <=> (S)-4-Hydroxymandelonitrile + beta-D-Glucose (R10035, EC 3.2.1.21). Catalysed by beta-glucosidase: 124995082.
- Sphinganine <=> Sphinganine 1-phosphate. ATP + Sphinganine <=> ADP + Sphinganine 1-phosphate (R02976, EC 2.7.1.91). Catalysed by sphingosine kinase: Sphk2, Sphk1.
- Sphinganine 1-phosphate <=> Ethanolamine phosphate. Sphinganine 1-phosphate <=> Ethanolamine phosphate + Hexadecanal (R02464, EC 4.1.2.27). Catalysed by sphinganine-1-phosphate aldolase: Sgpl1.
- Ethanolamine phosphate <=> Acetaldehyde. Ethanolamine phosphate + H2O <=> Acetaldehyde + Ammonia + Orthophosphate (R00748, EC 4.2.3.2). Catalysed by ethanolamine-phosphate phospho-lyase: Etnppl (124994928).
- Sphinganine <=> Dihydroceramide. Dihydroceramide + H2O <=> Fatty acid + Sphinganine (R06518, EC 3.5.1.23). Catalysed by dihydroceramidase: Acer3 (124958106); acid ceramidase: Asah1; neutral ceramidase: Asah2.
- Sphinganine <=> Sphinganine 1-phosphate. Sphinganine 1-phosphate + H2O <=> Sphinganine + Orthophosphate (R06520, EC 3.1.3.4). Catalysed by phospholipid phosphatase: Plpp2, Plpp3, Plpp1; sphingosine-1-phosphate phosphatase 1: Sgpp1 (124977848); sphingosine-1-phosphate phosphotase 2: Sgpp2 (124981069).
- Phytosphingosine <=> Phytoceramide. Phytoceramide + H2O <=> Fatty acid + Phytosphingosine (R06528, EC 3.5.1.23). Catalysed by acid ceramidase: Asah1; neutral ceramidase: Asah2.
- N-Acylsphingosine <=> Ceramide 1-phosphate. ATP + N-Acylsphingosine <=> ADP + Ceramide 1-phosphate (R01495, EC 2.7.1.138). Catalysed by ceramide kinase: Cerk (124982988).
- N-Acylsphingosine <=> Sphingosine. Acyl-CoA + Sphingosine <=> CoA + N-Acylsphingosine (R01496, EC 2.3.1.291, 2.3.1.297, 2.3.1.298, 2.3.1.299). Catalysed by sphingoid base N-stearoyltransferase: Cers1; sphingoid base N-palmitoyltransferase: Cers6, Cers5; very-long-chain ceramide synthase: Cers2, Cers4; very-long-chain ceramide synthase / ultra-long-chain ceramide synthase: Cers3.
- Sphingosine <=> Psychosine. UDP-alpha-D-galactose + Sphingosine <=> UDP + Psychosine (R01928, EC 2.4.1.47). Catalysed by ceramide galactosyltransferase: Ugt8.
- Sphingosine <=> Sphingosine 1-phosphate. Sphingosine 1-phosphate + H2O <=> Sphingosine + Orthophosphate (R06521, EC 3.1.3.4). Catalysed by phospholipid phosphatase: Plpp2, Plpp3, Plpp1; sphingosine-1-phosphate phosphatase 1: Sgpp1; sphingosine-1-phosphate phosphotase 2: Sgpp2.
- Sphingosine <=> Psychosine. Psychosine + H2O <=> D-Galactose + Sphingosine (R13179, EC 3.2.1.46). Catalysed by galactosylceramidase: Galc (124976777).
- N-Acylsphingosine <=> Glucosylceramide. Glucosylceramide + H2O <=> D-Glucose + N-Acylsphingosine (R01498, EC 3.2.1.45). Catalysed by glucosylceramidase: Gba1 (124977815); non-lysosomal glucosylceramidase: Gba2 (124964376).
- N-Acylsphingosine <=> Sphingomyelin. Sphingomyelin + H2O <=> N-Acylsphingosine + Choline phosphate (R02541, EC 3.1.4.12). Catalysed by sphingomyelin phosphodiesterase: Smpd1 (124958684); sphingomyelin phosphodiesterase 2: Smpd2 (124988884); sphingomyelin phosphodiesterase 3: Smpd3 (124966548); sphingomyelin phosphodiesterase 4: Smpd4 (124990578); ectonucleotide pyrophosphatase/phosphodiesterase family member 7: Enpp7 (124978861).
- N-Acylsphingosine <=> Galactosylceramide. Galactosylceramide + H2O <=> D-Galactose + N-Acylsphingosine (R03617, EC 3.2.1.46). Catalysed by galactosylceramidase: Galc.
- Galactosylceramide <=> GM4. Galactosylceramide + N-Acetylneuraminate <=> GM4 + H2O (R04018, EC 3.2.1.18). Catalysed by sialidase-1: Neu1 (124988666); sialidase-2/3/4: Neu3 (124960672), Neu2 (124980438), Neu4 (124980504).
- Galactosylceramide <=> Sulfatide. Sulfatide + H2O <=> Galactosylceramide + Sulfate (R04856, EC 3.1.6.8). Catalysed by arylsulfatase A: Arsa (124983902).
- N-Acylsphingosine <=> Ceramide 1-phosphate. Ceramide 1-phosphate + H2O <=> N-Acylsphingosine + Orthophosphate (R06522, EC 3.1.3.4). Catalysed by phospholipid phosphatase: Plpp2, Plpp3, Plpp1; sphingosine-1-phosphate phosphatase 1: Sgpp1; sphingosine-1-phosphate phosphotase 2: Sgpp2.
- N-Acylsphingosine <=> Sphingomyelin. N-Acylsphingosine + Phosphatidylcholine <=> Sphingomyelin + 1,2-Diacyl-sn-glycerol (R08969, EC 2.7.8.27). Catalysed by sphingomyelin synthase / ceramide phosphoethanolamine synthase / phosphatidylethanolamine phospholipase C: Sgms1 (124984606), Sgms2 (124994521).
- S-(Hydroxymethyl)glutathione <=> S-Formylglutathione. S-(Hydroxymethyl)glutathione + NAD+ <=> S-Formylglutathione + NADH + H+ (R06983, EC 1.1.1.284). Catalysed by S-(hydroxymethyl)glutathione dehydrogenase / alcohol dehydrogenase: 124994960.
- S-Formylglutathione <=> Formate. S-Formylglutathione + H2O <=> Formate + Glutathione (R00527, EC 3.1.2.12). Catalysed by S-formylglutathione hydrolase: 124976758, Esd (124985400).
- (GlcNAc)2 (Man)5 (Asn)1 <=> (GlcNAc)3 (Man)5 (Asn)1. UDP-N-acetyl-D-glucosamine + G00012 <=> UDP + G00013 (R05983, EC 2.4.1.101). Catalysed by alpha-1,3-mannosyl-glycoprotein beta-1,2-N-acetylglucosaminyltransferase: 124960213, 124965577, 124987121.
- (GalNAc)2 (GlcA)1 (S)2 <=> DWA-2. G12336 + H2O <=> DWA-2 + N-Acetylgalactosamine 4-sulfate (R07825, EC 3.2.1.35). Catalysed by hyaluronoglucosaminidase: Hyal4, Spam1, 124991283, Hyal2, Hyal1, Hyal3.
- Molybdoenzyme molybdenum cofactor <=> Thio-molybdenum cofactor. Molybdoenzyme molybdenum cofactor + L-Cysteine + Reduced acceptor + H+ <=> Thio-molybdenum cofactor + L-Alanine + H2O + Acceptor (R11583, EC 2.8.1.9). Catalysed by molybdenum cofactor sulfurtransferase: Mocos (124965861).
- Dopamine <=> 3,4-Dihydroxyphenylacetaldehyde. Dopamine + H2O + Oxygen <=> 3,4-Dihydroxyphenylacetaldehyde + Ammonia + Hydrogen peroxide (R04300, EC 1.4.3.21, 1.4.3.4). Catalysed by monoamine oxidase: Maob, Maoa; primary-amine oxidase: 124979169, 124979170, Aoc2.
- Dopamine <=> 3-Methoxytyramine. S-Adenosyl-L-methionine + Dopamine <=> S-Adenosyl-L-homocysteine + 3-Methoxytyramine (R04301, EC 2.1.1.6). Catalysed by catechol O-methyltransferase: 124958182, Comt (124991091).
- 3-Methoxytyramine <=> 3-Methoxy-4-hydroxyphenylacetaldehyde. 3-Methoxytyramine + H2O + Oxygen <=> 3-Methoxy-4-hydroxyphenylacetaldehyde + Hydrogen peroxide + Ammonia (R04890, EC 1.4.3.4). Catalysed by monoamine oxidase: Maob, Maoa.
- 3-Methoxy-4-hydroxyphenylacetaldehyde <=> Homovanillate. 3-Methoxy-4-hydroxyphenylacetaldehyde + NAD+ + H2O <=> Homovanillate + NADH + H+ (R04888, EC 1.2.1.5). Catalysed by aldehyde dehydrogenase (NAD(P)+): Aldh3b1, 124958645, Aldh3a1.
- Homovanillate <=> 3,4-Dihydroxyphenylacetate. S-Adenosyl-L-methionine + 3,4-Dihydroxyphenylacetate <=> S-Adenosyl-L-homocysteine + Homovanillate (R03304, EC 2.1.1.6). Catalysed by catechol O-methyltransferase: 124958182, Comt.
- 3-Methoxy-4-hydroxyphenylacetaldehyde <=> Homovanillate. 3-Methoxy-4-hydroxyphenylacetaldehyde + NADP+ + H2O <=> Homovanillate + NADPH + H+ (R04889, EC 1.2.1.5). Catalysed by aldehyde dehydrogenase (NAD(P)+): Aldh3b1, 124958645, Aldh3a1.
- gamma-L-Glutamyl-L-cysteine <=> 5-Oxoproline + L-Cysteine (R02743, EC 4.3.2.9). Catalysed by gamma-glutamylcyclotransferase: Ggct (124990841).
- 5-Oxoproline <=> L-Glutamate. ATP + 5-Oxoproline + 2 H2O <=> ADP + Orthophosphate + L-Glutamate (R00251, EC 3.5.2.9). Catalysed by 5-oxoprolinase (ATP-hydrolysing): Oplah (124964811).
- Propanoate <=> Propanoyl-CoA. ATP + Propanoate + CoA <=> AMP + Diphosphate + Propanoyl-CoA (R00925, EC 6.2.1.1, 6.2.1.17). Catalysed by acetyl-CoA synthetase: Acss1, Acss2; propionyl-CoA synthetase: Acss3 (124983624).
- D-Tagatose 6-phosphate <=> D-Tagatose 1,6-bisphosphate. D-Tagatose 6-phosphate + ATP <=> D-Tagatose 1,6-bisphosphate + ADP (R03236, EC 2.7.1.11). Catalysed by 6-phosphofructokinase 1: Pfkp, 124981973, Pfkl.
- D-Tagatose 6-phosphate <=> D-Tagatose 1,6-bisphosphate. CTP + D-Tagatose 6-phosphate <=> CDP + D-Tagatose 1,6-bisphosphate (R03237, EC 2.7.1.11). Catalysed by 6-phosphofructokinase 1: Pfkp, 124981973, Pfkl.
- D-Tagatose 6-phosphate <=> D-Tagatose 1,6-bisphosphate. UTP + D-Tagatose 6-phosphate <=> UDP + D-Tagatose 1,6-bisphosphate (R03238, EC 2.7.1.11). Catalysed by 6-phosphofructokinase 1: Pfkp, 124981973, Pfkl.
- D-Tagatose 6-phosphate <=> D-Tagatose 1,6-bisphosphate. ITP + D-Tagatose 6-phosphate <=> IDP + D-Tagatose 1,6-bisphosphate (R03239, EC 2.7.1.11). Catalysed by 6-phosphofructokinase 1: Pfkp, 124981973, Pfkl.
- D-myo-Inositol 1,4,5-trisphosphate <=> 1D-myo-Inositol 1,4-bisphosphate. D-myo-Inositol 1,4,5-trisphosphate + H2O <=> 1D-myo-Inositol 1,4-bisphosphate + Orthophosphate (R03394, EC 3.1.3.56). Catalysed by inositol polyphosphate 5-phosphatase INPP5A: Inpp5a; inositol polyphosphate 5-phosphatase INPP5J/K: Inpp5k, Inpp5j.
- 1D-myo-Inositol 1,4-bisphosphate <=> myo-Inositol 4-phosphate. 1D-myo-Inositol 1,4-bisphosphate + H2O <=> myo-Inositol 4-phosphate + Orthophosphate (R03393, EC 3.1.3.57). Catalysed by inositol polyphosphate 1-phosphatase: Inpp1.
